Pathway: Efferocytosis - Pseudomonas putida S16
KEGG pathway ppt04148
Organism: Pseudomonas putida S16 (Prokaryotes > Bacteria > other Gammaproteobacteria > Pseudomonas)
Projected from a reference pathway through KEGG orthologs, so not all of it need apply to this organism.
Class: Cellular Processes > Transport and catabolism

Genes:
PPS_0930: ornithine decarboxylase [K01581; EC 4.1.1.17]
PPS_1971: ornithine decarboxylase, constitutive [K01581; EC 4.1.1.17]
PPS_4376: ubiquinol-cytochrome c reductase, iron-sulfur subunit [K00411; EC 7.1.1.8]
